Folate biosynthesis in Rothia dentocariosa ATCC 17931
Subsystem of 762948.4 (emmamglass/PATHGENN), a genome-scale metabolic model of Rothia dentocariosa ATCC 17931. It holds 13 reactions and 15 genes.
The model file names no subsystems; reactions are grouped by the subsystem or pathway that their identifiers have in BiGG, VMH, KEGG or MetaCyc, so a group may be only a fragment of its pathway.
Gene identifiers with a prefix, such as rha:RHA1_ro06665, appear to be sequence matches in KEGG and can belong to other species.

- L-Glutamine + Chorismate ⇌ ADC + L-Glutamate in the cytosol. Aminodeoxychorismate Synthase (EC 2.6.1.85), encoded by rha:RHA1_ro06665 or arl:AFL94_13050 or rdn:HMPREF0733_10807 or rdn:HMPREF0733_10945.
- ATP + L-Glutamate + Dihydropteroate → Dihydrofolate + ADP + Phosphate + H+ in the cytosol. 7,8-dihydrofolate synthetase (EC 6.3.2.12, 6.3.2.17), encoded by rdn:HMPREF0733_12077.
- ADC → Pyruvate + H+ + ABEE in the cytosol. Aminodeoxychorismate Lyase (EC 4.1.3.38), encoded by rdn:HMPREF0733_11319.
- ABEE + 2-Amino-4-hydroxy-6-hydroxymethyl-7-8-dihydropteridinediphosphate → Dihydropteroate + PPi in the cytosol. (2-amino-4-hydroxy-7,8-dihydropteridin-6-yl)methyl-diphosphate:4-aminobenzoate 2-amino-4-hydroxydihydropteridine-6-methenyltransferase (EC 2.5.1.15), encoded by rdn:HMPREF0733_10714.
- 6-hydroxymethyl dihydropterin + ABEE ⇌ H2O + Dihydropteroate in the cytosol. 2-Amino-4-hydroxy-6-hydroxymethyl-7,8-dihydropteridine:4- (EC 2.5.1.15), encoded by rdn:HMPREF0733_10714.
- H2O + GTP → Formamidopyrimidine nucleoside triphosphate + H+ in the cytosol. Gtp 8,9-Hydrolase (EC 3.5.4.16), encoded by tam:Theam_0231 or rdn:HMPREF0733_10717.
- H2O + Formamidopyrimidine nucleoside triphosphate ⇌ 2,5-Diaminopyrimidine nucleoside triphosphate + Formate + H+ in the cytosol. Formamidopyrimidine Nucleoside Triphosphate Amidohydrolase (EC 3.5.4.16), encoded by tam:Theam_0231 or rdn:HMPREF0733_10717.
- 2,5-Diaminopyrimidine nucleoside triphosphate ⇌ 2,5-Diamino-6-(5'-triphosphoryl-3',4'-trihydroxy-2'-oxopentyl)- amino-4-oxopyrimidine in the cytosol. 2,5-Diaminopyrimidine Nucleoside Triphosphate Mutase (EC 3.5.4.16), encoded by tam:Theam_0231 or rdn:HMPREF0733_10717.
- 2,5-Diamino-6-(5'-triphosphoryl-3',4'-trihydroxy-2'-oxopentyl)- amino-4-oxopyrimidine → 7,8-Dihydroneopterin 3'-triphosphate + H2O in the cytosol. 2-Amino-4-Hydroxy-6-(Erythro-1,2,3-Trihydroxypropyl) Dihydropteridine Triphosphate Hydrolase (EC 3.5.4.16), encoded by tam:Theam_0231 or rdn:HMPREF0733_10717.
- H2O + 7,8-Dihydroneopterin 3'-triphosphate → Dihydroneopterin phosphate + PPi + H+ in the cytosol. Dihydroneopterin triphosphate pyrophosphatase (EC 3.6.1.-, 3.6.1.67), encoded by nfv:FAH67_02860.
- H2O + GTP → 8-amino-2,12,12-trihydroxy-4,4a,5a,6,9,10,11,11a,12,12a-decahydro-[1,3,2]dioxaphosphinino[4',5':5,6]pyrano[3,2-g]pteridine 2-oxide + PPi + H+ in the cytosol. Molybdenum Cofactor Biosynthesis Protein 1 (EC 4.1.99.18), encoded by rdn:HMPREF0733_10332 or mtuh:I917_06110.
- Dihydroneopterin ⇌ Glycolaldehyde + 6-hydroxymethyl dihydropterin in the cytosol. Dihydroneopterin Aldolase (EC 4.1.2.25), encoded by rdn:HMPREF0733_10713.
- ATP + 6-hydroxymethyl dihydropterin ⇌ AMP + 2 H+ + 2-Amino-4-hydroxy-6-hydroxymethyl-7-8-dihydropteridinediphosphate in the cytosol. 2-amino-4-hydroxy-6-hydroxymethyldihydropteridine diphosphokinase (EC 2.7.6.3), encoded by gvi:glr2647 or rdn:HMPREF0733_10712.

Genes: rha:RHA1_ro06665, arl:AFL94_13050, rdn:HMPREF0733_10807, rdn:HMPREF0733_10945, tam:Theam_0231, rdn:HMPREF0733_10717, nfv:FAH67_02860, rdn:HMPREF0733_10714, rdn:HMPREF0733_12077, rdn:HMPREF0733_10332, mtuh:I917_06110, gvi:glr2647, rdn:HMPREF0733_10712, rdn:HMPREF0733_11319, rdn:HMPREF0733_10713